One subsystem of bin51.fa_assembly.RAST.mdl (vicru93/Community-scale-metabolic-modelling-in-AD), a genome-scale metabolic model of an organism or community that the file does not name: 5 reactions and 7 genes.
The model file names no subsystems; reactions are grouped by the subsystem or pathway that their identifiers have in BiGG, VMH, KEGG or MetaCyc, so a group may be only a fragment of its pathway.

1. Acetyl-CoA:D-glucosamine-1-phosphate N-acetyltransferase, EC 2.3.1.157
   Acetyl-CoA + D-Glucosamine1-phosphate → CoA + H+ + N-Acetyl-D-glucosamine1-phosphate  (cytosol)
   Genes: bin51.fa_assembly.RAST.CDS.2245
   Rhea 13728; KEGG R05332; MetaNetX MNXR109490, MNXR138455

2. UTP:N-acetyl-alpha-D-glucosamine-1-phosphate uridylyltransferase, EC 2.7.7.23
   UTP + N-Acetyl-D-glucosamine1-phosphate → PPi + UDP-N-acetylglucosamine  (cytosol)
   Genes: bin51.fa_assembly.RAST.CDS.2245
   Rhea 13510, 13512; KEGG R00416; MetaNetX MNXR138899, MNXR106519

3. UDP-N-acetyl-D-glucosamine 4-epimerase, EC 5.1.3.2, 5.1.3.7
   UDP-N-acetylglucosamine → UDP-N-acetyl-D-galactosamine  (cytosol)
   KEGG R00418; MetaNetX MNXR105027

4. D-Glucosamine 1-phosphate 1,6-phosphomutase, EC 5.4.2.10
   D-Glucosamine1-phosphate ⇌ D-Glucosamine phosphate  (cytosol)
   Genes: bin51.fa_assembly.RAST.CDS.1146_mRNA and bin51.fa_assembly.RAST.CDS.2246_mRNA and bin51.fa_assembly.RAST.CDS.1146 and bin51.fa_assembly.RAST.CDS.2246
   Rhea 23427; KEGG R02060; MetaNetX MNXR102526

5. D-glucosamine-6-phosphate aminohydrolase (ketol isomerizing), EC 3.5.99.6
   H2O + D-Glucosamine phosphate → NH3 + D-fructose-6-phosphate  (cytosol)
   Genes: bin51.fa_assembly.RAST.CDS.6_mRNA and bin51.fa_assembly.RAST.CDS.6
   KEGG R00765; MetaNetX MNXR138459

Subsystem: Amino sugar and nucleotide sugar metabolism